One subsystem of CA (cumbof/muODE), a genome-scale metabolic model of an organism or community that the file does not name: 3 reactions and 1 gene.

- UDP-glucose ⇌ UDP-galactose in the cytosol. UDPglucose 4-epimerase (EC 5.1.3.2), encoded by AAVN02000009_1_21.
- UDP-N-acetylglucosamine ⇌ UDP-N-acetyl-D-galactosamine in the cytosol. UDP-N-acetyl-D-glucosamine 4-epimerase (EC 5.1.3.7), encoded by AAVN02000009_1_21.
- dTDPglucose ⇌ dTDP-galactose in the cytosol. dTDPglucose 4-epimerase (EC 5.1.3.2), encoded by AAVN02000009_1_21.

Subsystem: UDP-alpha-D-galactose biosynthesis